3-chlorotoluene degradation II in Acutalibacter muris
Subsystem of KB18 (AGStecher/OMM12-Resource), a genome-scale metabolic model of Acutalibacter muris. It holds 3 reactions and 1 gene.

1. Benzaldehyde:NAD+ oxidoreductase (rxn01032_c0), EC 1.2.1.29
   H2O + NAD + Benzaldehyde ⇌ 2 H+ + NADH + Benzoate  (cytosol)

2. Phenylethylalcohol:NAD+ oxidoreductase (rxn01902_c0), EC 1.1.1.1
   NAD + 2-phenylethanol ⇌ H+ + NADH + alpha-Tolualdehyde  (cytosol)
   Genes: QQR29307_1

3. 4-Hydroxyphenylethanol:NAD+ oxidoreductase (rxn02996_c0), EC 1.1.1.1
   NAD + Tyrosol ⇌ H+ + NADH + 4-Hydroxyphenylacetaldehyde  (cytosol)
   Genes: QQR29307_1